BO (cumbof/muODE): di-myo-inositol phosphate biosynthesis
Organism: an organism or community that the file does not name
4 reactions and 1 gene.

1. 1D-myo-inositol-3-phosphate lyase (isomerizing), EC 5.5.1.4
   D-glucose-6-phosphate ⇌ Inositol 3-phosphate  (cytosol)
   Genes: CP012938_1_1581
   KEGG R07324; MetaNetX MNXR101575

2. 1D-myo-inositol-3-phosphate lyase (isomerizing), EC 5.5.1.4
   6-O-phosphonato-alpha-D-glucopyranose ⇌ Inositol 3-phosphate  (cytosol)
   Genes: CP012938_1_1581

3. 1D-myo-inositol-3-phosphate lyase (isomerizing), EC 5.5.1.4
   beta-D-Glucose 6-phosphate ⇌ Inositol 3-phosphate  (cytosol)
   Genes: CP012938_1_1581

4. myo-Inositol Synthesis, EC 5.5.1.4
   H2O + D-glucose-6-phosphate → Phosphate + L-Inositol  (cytosol)
   Genes: CP012938_1_1581